Organism: Pseudomonas aeruginosa
Category: Metabolite Pathway / Metabolic
Propagated by homology from SMP0001983

Summary
Phospholipids are membrane components in P. aeruginosa. All phospholipids contain sn-glycerol-3-phosphate esterified with fatty acids at the sn-1 and sn-2 positions. The reaction starts from a glycerone phosphate (dihydroxyacetone phosphate) produced in glycolysis. The glycerone phosphate is transformed into an sn-glycerol 3-phosphate (glycerol 3 phosphate) by NADPH-driven glycerol-3-phosphate dehydrogenase. sn-Glycerol 3-phosphate is transformed to a 1-acyl-sn-glycerol 3-phosphate (lysophosphatidic acid). This can be achieved by an sn-glycerol-3-phosphate acyltransferase that interacts either with a long-chain acyl-CoA or with an acyl-[acp]. The 1-acyl-sn-glycerol 3-phosphate is transformed into a 1,2-diacyl-sn-glycerol 3-phosphate (phosphatidic acid) through a 1-acylglycerol-3-phosphate O-acyltransferase. This compound is then converted into a CPD-diacylglycerol through a CTP phosphatidate cytididyltransferase. CPD-diacylglycerol can be transformed either into an L-1-phosphatidylserine or an L-1-phosphatidylglycerol-phosphate through a phosphatidylserine synthase or a phosphatidylglycerophosphate synthase, respectively. The L-1-phosphatidylserine transforms into L-1-phosphatidylethanolamine through a phosphatidylserine decarboxylase. On the other hand, L-1-phosphatidylglycerol-phosphate gets transformed into an L-1-phosphatidyl-glycerol through a phosphatidylglycerophosphatase. These 2 products combine to produce a cardiolipin and an ethanolamine. The L-1 phosphatidyl-glycerol can also interact with cardiolipin synthase resulting in a glycerol and a cardiolipin.

Proteins
Cardiolipin synthase A (clsA, B7V5T6); acyl-[acp]; Phosphatidylserine decarboxylase proenzyme (psd, A6VD70); Glycerol-3-phosphate acyltransferase (plsB, B7V2U0)

Metabolites
3-Hydroxydodecanoyl-CoA; 9,10-Methylenehexadecanoyl-CoA; CDP-DG(12:0/12:0); CDP-DG(17:0cycw7/12:0(3-OH)); CL(17:0cycw7/12:0(3-OH)/12:0/12:0); Carbon dioxide; Coenzyme A; Cytidine monophosphate; Cytidine triphosphate; Dihydroxyacetone phosphate; Ethanolamine; Glycerol; Glycerol 3-phosphate; Hydrogen Ion; L-Serine; LPA(17:0cycw7/0:0); NADP; NADPH; PA(17:0cycw7/12:0(3-OH)); PE(17:0cycw7/12:0(3-OH)); PG(12:0/12:0); PG(17:0cycw7/12:0(3-OH)); PGP(12:0/12:0); PS(17:0cycw7/12:0(3-OH)); Phosphate; Pyrophosphate; Water; a holo-[acyl-carrier protein]

Reactions
1. Dihydroxyacetone phosphate + Hydrogen Ion + NADPH => NADP + Glycerol 3-phosphate; catalyst: glycerol-3-phosphate dehydrogenase (aerobic); EC 1.1.1.94
2. CDP-DG(12:0/12:0) + Glycerol 3-phosphate => Cytidine monophosphate + PGP(12:0/12:0) + Hydrogen Ion; EC 2.7.8.5
3. Water + PGP(12:0/12:0) => PG(12:0/12:0) + Phosphate; catalyst: phosphatidylglycerophosphatase
4. PG(17:0cycw7/12:0(3-OH)) + PG(12:0/12:0) => Glycerol + CL(17:0cycw7/12:0(3-OH)/12:0/12:0); catalyst: cardiolipin synthase (clsA); EC 2.7.8.-
5. 9,10-Methylenehexadecanoyl-CoA + Glycerol 3-phosphate => Coenzyme A + LPA(17:0cycw7/0:0); catalyst: Glycerol-3-phosphate acyltransferase (plsB)
6. LPA(17:0cycw7/0:0) + acyl-[acp] => a holo-[acyl-carrier protein] + PA(17:0cycw7/12:0(3-OH)); EC 2.3.1.51
7. Cytidine triphosphate + Hydrogen Ion + PA(17:0cycw7/12:0(3-OH)) => CDP-DG(17:0cycw7/12:0(3-OH)) + Pyrophosphate
8. L-Serine + CDP-DG(17:0cycw7/12:0(3-OH)) => Cytidine monophosphate + Hydrogen Ion + PS(17:0cycw7/12:0(3-OH))
9. Hydrogen Ion + PS(17:0cycw7/12:0(3-OH)) => PE(17:0cycw7/12:0(3-OH)) + Carbon dioxide; catalyst: Phosphatidylserine decarboxylase proenzyme (psd)
10. PE(17:0cycw7/12:0(3-OH)) + PG(12:0/12:0) => Ethanolamine + CL(17:0cycw7/12:0(3-OH)/12:0/12:0)
11. LPA(17:0cycw7/0:0) + 3-Hydroxydodecanoyl-CoA => Coenzyme A + PA(17:0cycw7/12:0(3-OH))
12. acyl-[acp] + Glycerol 3-phosphate => LPA(17:0cycw7/0:0) + a holo-[acyl-carrier protein]; catalyst: Glycerol-3-phosphate acyltransferase (plsB); EC 2.3.1.15

Linked pathways
Glycolysis and Pyruvate Dehydrogenase (SMP0000807) via Dihydroxyacetone phosphate

References
PMID 17038190, PMID 28767643, PMID 8654980, PMID 10984043, PMID 19047519

Pathway: Phospholipid Biosynthesis CL(17:0cycw7/12:0(3-OH)/12:0/12:0) (SMP0122171, PW123479)